xyloglucan degradation II (exoglucanase) in an organism or community that the file does not name
Subsystem of output_orthofinder_from_CFT073 (PaulineGHG/aucomana), a genome-scale metabolic model of an organism or community that the file does not name. It holds 3 reactions and 1 gene.

- XXLG xyloglucan oligosaccharide + H2O → XXXG xyloglucan oligosaccharide + Galactose in the cytosol. xyloglucan XXLG oligosaccharide β-galactosidase, encoded by SF3116.
- XLXG xyloglucan oligosaccharide + H2O → XXXG xyloglucan oligosaccharide + Galactose in the cytosol. xyloglucan XLXG oligosaccharide β-galactosidase, encoded by SF3116.
- XLLG xyloglucan oligosaccharide + 2 H2O → XXXG xyloglucan oligosaccharide + 2 Galactose in the cytosol. xyloglucan XLLG oligosaccharide β-galactosidase, encoded by SF3116.